# Fatty acid metabolism - Campylobacter jejuni subsp. jejuni R14
KEGG pathway cjer01212
Organism: Campylobacter jejuni subsp. jejuni R14 (Prokaryotes > Bacteria > Campylobacterota > Campylobacter)
Derived from the reference map by orthology, which does not show that the pathway is active here.
Class: Pathway map

Fatty acid biosynthesis, elongation (module M00083, complete in this genome):
1. Acetyl-[acyl-carrier protein] + Malonyl-[acyl-carrier protein] => Acetoacetyl-[acp]. Acetyl-[acyl-carrier protein] + Malonyl-[acyl-carrier protein] <=> Acetoacetyl-[acp] + CO2 + Acyl-carrier protein (R04355, EC 2.3.1.179). Catalysed by 3-oxoacyl-[acyl-carrier-protein] synthase II: H730_02785.
2. Acetoacetyl-[acp] => (3R)-3-Hydroxybutanoyl-[acyl-carrier protein]. (3R)-3-Hydroxybutanoyl-[acyl-carrier protein] + NADP+ <=> Acetoacetyl-[acp] + NADPH + H+ (R04533, EC 1.1.1.100). Catalysed by 3-oxoacyl-[acyl-carrier protein] reductase: fabG (H730_02750), H730_08115.
3. (3R)-3-Hydroxybutanoyl-[acyl-carrier protein] => But-2-enoyl-[acyl-carrier protein]. (3R)-3-Hydroxybutanoyl-[acyl-carrier protein] <=> But-2-enoyl-[acyl-carrier protein] + H2O (R04428, EC 4.2.1.59). Catalysed by 3-hydroxyacyl-[acyl-carrier-protein] dehydratase: fabZ (H730_01660).
4. But-2-enoyl-[acyl-carrier protein] => Butyryl-[acp]. Butyryl-[acp] + NAD+ <=> But-2-enoyl-[acyl-carrier protein] + NADH + H+ (R04429, EC 1.3.1.9). Catalysed by enoyl-[acyl-carrier protein] reductase I: H730_07955. Alternatively: Butyryl-[acp] + NADP+ <=> But-2-enoyl-[acyl-carrier protein] + NADPH + H+ (R04430, EC 1.3.1.10). Catalysed by enoyl-[acyl-carrier protein] reductase I: H730_07955.
5. Butyryl-[acp] + Malonyl-[acyl-carrier protein] => 3-Oxohexanoyl-[acp]. Butyryl-[acp] + Malonyl-[acyl-carrier protein] <=> 3-Oxohexanoyl-[acp] + CO2 + Acyl-carrier protein (R04952, EC 2.3.1.179). Catalysed by 3-oxoacyl-[acyl-carrier-protein] synthase II: H730_02785.
6. 3-Oxohexanoyl-[acp] => (3R)-3-Hydroxyhexanoyl-[acyl-carrier protein]. (3R)-3-Hydroxyhexanoyl-[acyl-carrier protein] + NADP+ <=> 3-Oxohexanoyl-[acp] + NADPH + H+ (R04953, EC 1.1.1.100). Catalysed by 3-oxoacyl-[acyl-carrier protein] reductase: fabG, H730_08115.
7. (3R)-3-Hydroxyhexanoyl-[acyl-carrier protein] => trans-Hex-2-enoyl-[acp]. (3R)-3-Hydroxyhexanoyl-[acyl-carrier protein] <=> trans-Hex-2-enoyl-[acp] + H2O (R04954, EC 4.2.1.59). Catalysed by 3-hydroxyacyl-[acyl-carrier-protein] dehydratase: fabZ.
8. trans-Hex-2-enoyl-[acp] => Hexanoyl-[acp]. Hexanoyl-[acp] + NAD+ <=> trans-Hex-2-enoyl-[acp] + NADH + H+ (R04955, EC 1.3.1.9). Catalysed by enoyl-[acyl-carrier protein] reductase I: H730_07955. Alternatively: Hexanoyl-[acp] + NADP+ <=> trans-Hex-2-enoyl-[acp] + NADPH + H+ (R04956, EC 1.3.1.10). Catalysed by enoyl-[acyl-carrier protein] reductase I: H730_07955.
9. Hexanoyl-[acp] + Malonyl-[acyl-carrier protein] => 3-Oxooctanoyl-[acp]. Hexanoyl-[acp] + Malonyl-[acyl-carrier protein] <=> 3-Oxooctanoyl-[acp] + CO2 + Acyl-carrier protein (R04957, EC 2.3.1.179). Catalysed by 3-oxoacyl-[acyl-carrier-protein] synthase II: H730_02785.
10. 3-Oxooctanoyl-[acp] => (3R)-3-Hydroxyoctanoyl-[acyl-carrier protein]. (3R)-3-Hydroxyoctanoyl-[acyl-carrier protein] + NADP+ <=> 3-Oxooctanoyl-[acp] + NADPH + H+ (R04536, EC 1.1.1.100). Catalysed by 3-oxoacyl-[acyl-carrier protein] reductase: fabG, H730_08115.
11. (3R)-3-Hydroxyoctanoyl-[acyl-carrier protein] => trans-Oct-2-enoyl-[acp]. (3R)-3-Hydroxyoctanoyl-[acyl-carrier protein] <=> trans-Oct-2-enoyl-[acp] + H2O (R04537, EC 4.2.1.59). Catalysed by 3-hydroxyacyl-[acyl-carrier-protein] dehydratase: fabZ.
12. trans-Oct-2-enoyl-[acp] => Octanoyl-[acp]. Octanoyl-[acp] + NAD+ <=> trans-Oct-2-enoyl-[acp] + NADH + H+ (R04958, EC 1.3.1.9). Catalysed by enoyl-[acyl-carrier protein] reductase I: H730_07955. Alternatively: Octanoyl-[acp] + NADP+ <=> trans-Oct-2-enoyl-[acp] + NADPH + H+ (R04959, EC 1.3.1.10). Catalysed by enoyl-[acyl-carrier protein] reductase I: H730_07955.
13. Octanoyl-[acp] + Malonyl-[acyl-carrier protein] => 3-Oxodecanoyl-[acp]. Octanoyl-[acp] + Malonyl-[acyl-carrier protein] <=> 3-Oxodecanoyl-[acp] + CO2 + Acyl-carrier protein (R04960, EC 2.3.1.179). Catalysed by 3-oxoacyl-[acyl-carrier-protein] synthase II: H730_02785.
14. 3-Oxodecanoyl-[acp] => (3R)-3-Hydroxydecanoyl-[acyl-carrier protein]. (3R)-3-Hydroxydecanoyl-[acyl-carrier protein] + NADP+ <=> 3-Oxodecanoyl-[acp] + NADPH (R04534, EC 1.1.1.100). Catalysed by 3-oxoacyl-[acyl-carrier protein] reductase: fabG, H730_08115.
15. (3R)-3-Hydroxydecanoyl-[acyl-carrier protein] => trans-Dec-2-enoyl-[acp]. (3R)-3-Hydroxydecanoyl-[acyl-carrier protein] <=> trans-Dec-2-enoyl-[acp] + H2O (R04535, EC 4.2.1.59). Catalysed by 3-hydroxyacyl-[acyl-carrier-protein] dehydratase: fabZ.
16. trans-Dec-2-enoyl-[acp] => Decanoyl-[acp]. Decanoyl-[acp] + NAD+ <=> trans-Dec-2-enoyl-[acp] + NADH + H+ (R04961, EC 1.3.1.9). Catalysed by enoyl-[acyl-carrier protein] reductase I: H730_07955. Alternatively: Decanoyl-[acp] + NADP+ <=> trans-Dec-2-enoyl-[acp] + NADPH + H+ (R04962, EC 1.3.1.10). Catalysed by enoyl-[acyl-carrier protein] reductase I: H730_07955.
17. Decanoyl-[acp] + Malonyl-[acyl-carrier protein] => 3-Oxododecanoyl-[acp]. Decanoyl-[acp] + Malonyl-[acyl-carrier protein] <=> 3-Oxododecanoyl-[acp] + CO2 + Acyl-carrier protein (R04963, EC 2.3.1.179). Catalysed by 3-oxoacyl-[acyl-carrier-protein] synthase II: H730_02785.
18. 3-Oxododecanoyl-[acp] => (3R)-3-Hydroxydodecanoyl-[acyl-carrier protein]. (3R)-3-Hydroxydodecanoyl-[acyl-carrier protein] + NADP+ <=> 3-Oxododecanoyl-[acp] + NADPH + H+ (R04964, EC 1.1.1.100). Catalysed by 3-oxoacyl-[acyl-carrier protein] reductase: fabG, H730_08115.
19. (3R)-3-Hydroxydodecanoyl-[acyl-carrier protein] => trans-Dodec-2-enoyl-[acp]. (3R)-3-Hydroxydodecanoyl-[acyl-carrier protein] <=> trans-Dodec-2-enoyl-[acp] + H2O (R04965, EC 4.2.1.59). Catalysed by 3-hydroxyacyl-[acyl-carrier-protein] dehydratase: fabZ.
20. trans-Dodec-2-enoyl-[acp] => Dodecanoyl-[acyl-carrier protein]. Dodecanoyl-[acyl-carrier protein] + NAD+ <=> trans-Dodec-2-enoyl-[acp] + NADH + H+ (R04724, EC 1.3.1.9). Catalysed by enoyl-[acyl-carrier protein] reductase I: H730_07955. Alternatively: Dodecanoyl-[acyl-carrier protein] + NADP+ <=> trans-Dodec-2-enoyl-[acp] + NADPH + H+ (R04725, EC 1.3.1.10). Catalysed by enoyl-[acyl-carrier protein] reductase I: H730_07955.
21. Dodecanoyl-[acyl-carrier protein] + Malonyl-[acyl-carrier protein] => 3-Oxotetradecanoyl-[acp]. Dodecanoyl-[acyl-carrier protein] + Malonyl-[acyl-carrier protein] <=> 3-Oxotetradecanoyl-[acp] + CO2 + Acyl-carrier protein (R04726, EC 2.3.1.179). Catalysed by 3-oxoacyl-[acyl-carrier-protein] synthase II: H730_02785.
22. 3-Oxotetradecanoyl-[acp] => (3R)-3-Hydroxytetradecanoyl-[acyl-carrier protein]. (3R)-3-Hydroxytetradecanoyl-[acyl-carrier protein] + NADP+ <=> 3-Oxotetradecanoyl-[acp] + NADPH + H+ (R04566, EC 1.1.1.100). Catalysed by 3-oxoacyl-[acyl-carrier protein] reductase: fabG, H730_08115.
23. (3R)-3-Hydroxytetradecanoyl-[acyl-carrier protein] => trans-Tetradec-2-enoyl-[acp]. (3R)-3-Hydroxytetradecanoyl-[acyl-carrier protein] <=> trans-Tetradec-2-enoyl-[acp] + H2O (R04568, EC 4.2.1.59). Catalysed by 3-hydroxyacyl-[acyl-carrier-protein] dehydratase: fabZ.
24. trans-Tetradec-2-enoyl-[acp] => Tetradecanoyl-[acp]. Tetradecanoyl-[acp] + NAD+ <=> trans-Tetradec-2-enoyl-[acp] + NADH + H+ (R04966, EC 1.3.1.9). Catalysed by enoyl-[acyl-carrier protein] reductase I: H730_07955. Alternatively: Tetradecanoyl-[acp] + NADP+ <=> trans-Tetradec-2-enoyl-[acp] + NADPH + H+ (R04967, EC 1.3.1.10). Catalysed by enoyl-[acyl-carrier protein] reductase I: H730_07955.
25. Tetradecanoyl-[acp] + Malonyl-[acyl-carrier protein] => 3-Oxohexadecanoyl-[acp]. Tetradecanoyl-[acp] + Malonyl-[acyl-carrier protein] <=> 3-Oxohexadecanoyl-[acp] + CO2 + Acyl-carrier protein (R04968, EC 2.3.1.179). Catalysed by 3-oxoacyl-[acyl-carrier-protein] synthase II: H730_02785.
26. 3-Oxohexadecanoyl-[acp] => (3R)-3-Hydroxypalmitoyl-[acyl-carrier protein]. (3R)-3-Hydroxypalmitoyl-[acyl-carrier protein] + NADP+ <=> 3-Oxohexadecanoyl-[acp] + NADPH + H+ (R04543, EC 1.1.1.100). Catalysed by 3-oxoacyl-[acyl-carrier protein] reductase: fabG, H730_08115.
27. (3R)-3-Hydroxypalmitoyl-[acyl-carrier protein] => trans-Hexadec-2-enoyl-[acp]. (3R)-3-Hydroxypalmitoyl-[acyl-carrier protein] <=> trans-Hexadec-2-enoyl-[acp] + H2O (R04544, EC 4.2.1.59). Catalysed by 3-hydroxyacyl-[acyl-carrier-protein] dehydratase: fabZ.
28. trans-Hexadec-2-enoyl-[acp] => Hexadecanoyl-[acp]. Hexadecanoyl-[acp] + NAD+ <=> trans-Hexadec-2-enoyl-[acp] + NADH + H+ (R04969, EC 1.3.1.9). Catalysed by enoyl-[acyl-carrier protein] reductase I: H730_07955. Alternatively: Hexadecanoyl-[acp] + NADP+ <=> trans-Hexadec-2-enoyl-[acp] + NADPH + H+ (R04970, EC 1.3.1.10). Catalysed by enoyl-[acyl-carrier protein] reductase I: H730_07955.

Fatty acid biosynthesis, initiation (module M00082, complete in this genome):
1. Acetyl-CoA => Malonyl-CoA. ATP + Acetyl-CoA + HCO3- <=> ADP + Orthophosphate + Malonyl-CoA (R00742, EC 6.4.1.2). Catalysed by acetyl-CoA carboxylase, biotin carboxylase subunit: H730_07400; acetyl-CoA carboxylase carboxyl transferase subunit alpha: H730_02790; acetyl-CoA carboxylase carboxyl transferase subunit beta: H730_00660; acetyl-CoA carboxylase biotin carboxyl carrier protein: H730_07405.
2. Malonyl-CoA => Malonyl-[acyl-carrier protein]. Malonyl-CoA + Acyl-carrier protein <=> CoA + Malonyl-[acyl-carrier protein] (R01626, EC 2.3.1.39). Catalysed by [acyl-carrier-protein] S-malonyltransferase: H730_00605.
3. From the substrate of step 1: Acetyl-CoA => Acetyl-[acyl-carrier protein]. Reaction R01624. No gene is listed for this step.
4. Acetyl-[acyl-carrier protein] + Malonyl-[acyl-carrier protein] => Acetoacetyl-[acp]. Reaction R04355 (H730_02785), as in step 1 of module M00083.
  Alternative to steps 3-4: Acetyl-CoA + Malonyl-[acyl-carrier protein] => Acetoacetyl-[acp]. Acetyl-CoA + Malonyl-[acyl-carrier protein] <=> Acetoacetyl-[acp] + CoA + CO2 (R10707, EC 2.3.1.180). Catalysed by 3-oxoacyl-[acyl-carrier-protein] synthase III: H730_02190, H730_07455.

Further reactions:
  Hexadecanoyl-[acp] => 3-Oxostearoyl-[acp]. Hexadecanoyl-[acp] + Malonyl-[acyl-carrier protein] <=> 3-Oxostearoyl-[acp] + Acyl-carrier protein + CO2 (R07762, EC 2.3.1.179). Catalysed by 3-oxoacyl-[acyl-carrier-protein] synthase II: H730_02785.
  3-Oxostearoyl-[acp] => (3R)-3-Hydroxyoctadecanoyl-[acyl-carrier protein]. 3-Oxostearoyl-[acp] + NADPH + H+ <=> (3R)-3-Hydroxyoctadecanoyl-[acyl-carrier protein] + NADP+ (R07763, EC 1.1.1.100). Catalysed by 3-oxoacyl-[acyl-carrier protein] reductase: fabG, H730_08115.
  (3R)-3-Hydroxyoctadecanoyl-[acyl-carrier protein] => (2E)-Octadecenoyl-[acp]. (3R)-3-Hydroxyoctadecanoyl-[acyl-carrier protein] <=> (2E)-Octadecenoyl-[acp] + H2O (R07764, EC 2.3.1.-, 4.2.1.-). Catalysed by 3-hydroxyacyl-[acyl-carrier-protein] dehydratase: fabZ.
  (2E)-Octadecenoyl-[acp] => Octadecanoyl-[acyl-carrier protein]. (2E)-Octadecenoyl-[acp] + NADH + H+ <=> Octadecanoyl-[acyl-carrier protein] + NAD+ (R07765, EC 1.3.1.9). Catalysed by enoyl-[acyl-carrier protein] reductase I: H730_07955.

Modules complete in this genome:
  Fatty acid biosynthesis, initiation (M00082)
  Fatty acid biosynthesis, elongation (M00083)

Related pathways:
  Citrate cycle (TCA cycle)
